# Cationic antimicrobial peptide (CAMP) resistance - Helicobacter cinaedi CCUG 18818 = ATCC BAA-847
KEGG pathway hcb01503
Organism: Helicobacter cinaedi CCUG 18818 = ATCC BAA-847 (Prokaryotes > Bacteria > Campylobacterota > Helicobacter)
Genes are placed on KEGG's reference pathway by orthology. The organism may not use every step.
Class: Human Diseases > Drug resistance: antimicrobial

Interactions and regulation (reference wiring, genes placed by orthology)
  Key: -> activation, -| inhibition, => induced expression, =| repressed expression, --- binding, -+- dissociation, ..> indirect effect, -/- lost interaction, ... state change.
  ttgA/HCBAA847_0629 [acrA] --- mexB/HCBAA847_0630 [acrB]
  the complex of ttgA/HCBAA847_0629 [acrA] + mexB/HCBAA847_0630 [acrB] --- tolC/HCBAA847_2115 [tolC]
  lpxA -> KDO2-lipid A

Genes
  hopA (HCBAA847_0803): type III effector [K03760; EC 2.7.8.43]
  amiA (HCBAA847_0366): N-acetylmuramoyl-L-alanine amidase [K01448; EC 3.5.1.28]
  htrA (HCBAA847_1349): serine protease Do [K04771; EC 3.4.21.107]
  ppiA (HCBAA847_1249): peptidyl-prolyl cis-trans isomerase [K03767; EC 5.2.1.8]
  HCBAA847_0629: conserved hypothetical protein [K03585]
  ttgA (HCBAA847_1791): toluene efflux pump periplasmic linker protein [K03585]
  HCBAA847_0630: acriflavine resistance protein [K18138]
  mexB (HCBAA847_1790): putative multidrug resistance protein [K18138]
  tolC (HCBAA847_0628): outer membrane efflux protein [K12340]
  HCBAA847_2115: outer membrane efflux protein [K12340]
  lpxA (HCBAA847_2328): UDP-N-acetylglucosamine acyltransferase [K00677; EC 2.3.1.129]
